Tryptophan metabolism in Pseudomonas putida HB3267
Subsystem of Path2Models BMID000000142184, a genome-scale metabolic model of Pseudomonas putida HB3267. It holds 12 reactions and 24 genes.
The model assigns no subsystems; reactions are grouped by the KEGG pathway of their KEGG reaction, so a group may be only a fragment of its pathway. Arrows are two-way because the pipeline did not curate directions.

1. (S)-3-Hydroxybutanoyl-CoA hydro-lyase, EC 4.2.1.-, 4.2.1.116, 4.2.1.17, 4.2.1.55
   H2O + crotonoyl-CoA(4-) ⇌ (S)-3-hydroxybutanoyl-CoA(4-)  (intracellular)
   Genes: B479_07185 or B479_08300 or B479_09035 or B479_13100 or B479_17090

2. (S)-3-Hydroxybutanoyl-CoA:NAD+ oxidoreductase, EC 1.1.1.157, 1.1.1.211, 1.1.1.35
   H(+) + NADH(2-) + acetoacetyl-CoA(4-) ⇌ (S)-3-hydroxybutanoyl-CoA(4-) + NAD(+)  (intracellular)
   Genes: B479_08300 or B479_13010 or B479_01940 or B479_13110 or B479_16035

3. 2-oxoadipate dehydrogenase complex, EC 1.2.1.52, 1.2.4.2, 1.8.1.4, 2.3.1.61
   CoA + 2-oxoadipate(2-) + NAD(+) ⇌ NADH(2-) + CO(2) + glutaryl-CoA(5-)  (intracellular)
   Genes: B479_17865

4. Glutaryl-CoA:(acceptor) 2,3-oxidoreductase (decarboxylating), EC 1.3.8.6, 1.3.99.7
   CO(2) + crotonoyl-CoA(4-) + a reduced electron-transfer flavoprotein ⇌ Electron-transferring flavoprotein + glutaryl-CoA(5-)  (intracellular)
   Genes: B479_01130

5. L-tryptophan:oxygen 2-oxidoreductase (decarboxylating), EC 1.13.12.3
   dioxygen + L-tryptophan zwitterion ⇌ CO(2) + H2O + indole-3-acetamide  (intracellular)
   Genes: B479_02390

6. Indole-3-acetamide amidohydrolase, EC 3.5.1.4
   H2O + indole-3-acetamide ⇌ NH4(+) + indole-3-acetate  (intracellular)
   Genes: B479_14005 or B479_14830

7. 5-Hydroxykynurenamine:oxygen oxidoreductase(deaminating)(flavin-containing), EC 1.4.3.4
   H2O + 5-hydroxykynurenamine + dioxygen ⇌ NH4(+) + H2O + hydrogen peroxide + quinoline-4,6-diol  (intracellular)
   Genes: B479_24380

8. 3-Hydroxykynurenamine:oxygen oxidoreductase(deaminating)(flavin-containing), EC 1.4.3.4
   dioxygen + 3-Hydroxykynurenamine ⇌ NH4(+) + hydrogen peroxide + quinoline-4,8-diol  (intracellular)
   Genes: B479_24380

9. 5-Hydroxytryptamine:oxygen oxidoreductase(deaminating)(flavin-containing), EC 1.4.3.21, 1.4.3.22, 1.4.3.4
   H(+) + H2O + serotonin + dioxygen ⇌ H(+) + (5-hydroxyindol-3-yl)acetaldehyde + NH4(+) + hydrogen peroxide  (intracellular)
   Genes: B479_24380

10. Tryptamine:oxygen oxidoreductase(deaminating), EC 1.4.3.21, 1.4.3.22, 1.4.3.4
   H(+) + H2O + dioxygen + tryptaminium ⇌ H(+) + NH4(+) + hydrogen peroxide + indole-3-acetaldehyde  (intracellular)
   Genes: B479_24380

11. Acetyl-CoA:acetyl-CoA C-acetyltransferase, EC 2.3.1.16, 2.3.1.9
   CoA + acetoacetyl-CoA(4-) ⇌ 2 acetyl-CoA(4-)  (intracellular)
   Genes: B479_03420 or B479_07960 or B479_09025 or B479_16030 or B479_22460

12. R02670, EC 1.11.1.21, 1.11.1.6
   2 H(+) + 2 hydrogen peroxide + 2 superoxide + Cinnavalininate ⇌ 2 3-hydroxyanthranilate + 4 dioxygen  (intracellular)
   Genes: B479_00905 or B479_02890 or B479_12355 or B479_15735